Path2Models BMID000000141178: Amino sugar and nucleotide sugar metabolism
Organism: Lactobacillus acidophilus (strain ATCC 700396 / NCK56 / N2 / NCFM)
29 reactions and 31 genes.
The model assigns no subsystems; reactions are grouped by the KEGG pathway of their KEGG reaction, so a group may be only a fragment of its pathway. Arrows are two-way because the pipeline did not curate directions.

1. UDP-glucose 4-epimerase (MNXR55998_i), EC 5.1.3.2
   UDP-D-glucose(2-) ⇌ UDP-alpha-D-galactose  (intracellular)
   Genes: LBA1469 or MetaCyc_GJO8_2358_MONOMER

2. UDP-glucose:alpha-D-galactose-1-phosphate uridylyltransferase (MNXR56013_i), EC 2.7.7.12
   alpha-D-galactose 1-phosphate(2-) + UDP-D-glucose(2-) ⇌ alpha-D-glucose 1-phosphate(2-) + UDP-alpha-D-galactose  (intracellular)
   Genes: LBA1458

3. alpha-D-Glucose 1-phosphate 1,6-phosphomutase (MNXR34277_i), EC 5.4.2.10, 5.4.2.2, 5.4.2.5, 5.4.2.6, 5.4.2.8
   alpha-D-glucose 6-phosphate(2-) ⇌ alpha-D-glucose 1-phosphate(2-)  (intracellular)
   Genes: LBA0687

4. UTP:alpha-D-glucose-1-phosphate uridylyltransferase (MNXR37123_i), EC 2.7.7.9
   H(+) + diphosphate(3-) + UDP-D-glucose(2-) ⇌ H(+) + UTP (3-) + alpha-D-glucose 1-phosphate(2-)  (intracellular)
   Genes: LBA0625 or LBA1719

5. ATP:alpha-D-glucose-1-phosphate adenylyltransferase (MNXR33815_i), EC 2.7.7.27
   H(+) + ATP + alpha-D-glucose 1-phosphate(2-) ⇌ diphosphate(3-) + ADP-D-glucose  (intracellular)
   Genes: LBA0681 or LBA0682 or MetaCyc_GJO8_1132_MONOMER

6. UTP:N-acetyl-alpha-D-glucosamine-1-phosphate uridylyltransferase (MNXR5200_i), EC 2.7.7.23
   H(+) + diphosphate(3-) + UDP-N-acetyl-alpha-D-glucosamine(2-) ⇌ H(+) + UTP (3-) + N-acetyl-alpha-D-glucosamine 1-phosphate(2-)  (intracellular)
   Genes: LBA0219

7. Acetyl-CoA:D-glucosamine-1-phosphate N-acetyltransferase (MNXR2417_i), EC 2.3.1.157
   H(+) + CoA + N-acetyl-alpha-D-glucosamine 1-phosphate(2-) ⇌ acetyl-CoA(4-) + alpha-D-glucosamine 1-phosphate(1-)  (intracellular)
   Genes: LBA0219

8. acetyl-CoA:D-glucosamine-6-phosphate N-acetyltransferase (MNXR375_i), EC 2.3.1.4
   H(+) + CoA + N-acetyl-D-glucosamine 6-phosphate ⇌ acetyl-CoA(4-) + 2-ammonio-2-deoxy-D-glucopyranose 6-phosphate(1-)  (intracellular)
   Genes: LBA0144

9. L-glutamine:D-fructose-6-phosphate isomerase (deaminating) (MNXR37162_i), EC 2.6.1.16
   L-glutamine zwitterion + beta-D-fructofuranose 6-phosphate(2-) ⇌ 2-ammonio-2-deoxy-D-glucopyranose 6-phosphate(1-) + L-glutamate  (intracellular)
   Genes: LBA0462 or LBA0117 or LBA1948

10. D-glucosamine-6-phosphate aminohydrolase (ketol isomerizing) (MNXR37125_i), EC 3.5.99.6
   H2O + 2-ammonio-2-deoxy-D-glucopyranose 6-phosphate(1-) ⇌ NH4(+) + beta-D-fructofuranose 6-phosphate(2-)  (intracellular)
   Genes: LBA1948 or LBA0117 or LBA0462

11. alpha-D-Glucose 6-phosphate ketol-isomerase (MNXR35757_i), EC 5.3.1.9
   beta-D-fructofuranose 6-phosphate(2-) ⇌ alpha-D-glucose 6-phosphate(2-)  (intracellular)
   Genes: LBA0752

12. Protein-N(pai)-phosphohistidine:sugar N(pai)-phosphotransferase (MNXR15133_i), EC 2.7.1.69
   2 H(+) + alpha-D-glucose 6-phosphate(2-) + Protein histidine ⇌ D-glucopyranose + Protein N(pi)-phospho-L-histidine  (intracellular)
   Genes: LBA0609

13. Protein-N(pai)-phosphohistidine:sugar N(pai)-phosphotransferase (MNXR15097_i), EC 2.7.1.69
   2 H(+) + D-mannopyranose 6-phosphate(2-) + Protein histidine ⇌ D-mannopyranose + Protein N(pi)-phospho-L-histidine  (intracellular)
   Genes: LBA0452 or LBA0455 or LBA0456 or LBA1684

14. Protein-N(pai)-phosphohistidine:sugar N(pai)-phosphotransferase (MNXR18215_i), EC 2.7.1.69
   2 H(+) + N-acetyl-beta-muramate 6-phosphate + Protein histidine ⇌ N-acetylmuramate + Protein N(pi)-phospho-L-histidine  (intracellular)
   Genes: LBA0609

15. ATP:D-mannose 6-phosphotransferase (MNXR2949_i), EC 2.7.1.1, 2.7.1.7
   H(+) + D-mannopyranose 6-phosphate(2-) + ADP ⇌ D-mannopyranose + ATP  (intracellular)
   Genes: LBA0452 or LBA0455 or LBA0456 or LBA1684

16. ATP:alpha-D-glucose 6-phosphotransferase (MNXR14890_i), EC 2.7.1.1, 2.7.1.2
   H(+) + alpha-D-glucose 6-phosphate(2-) + ADP ⇌ ATP + alpha-D-glucose  (intracellular)
   Genes: LBA0886

17. Polyphosphate:D-glucose 6-phosphotransferase (MNXR14977_i), EC 2.7.1.63
   an oligophosphate + alpha-D-glucose ⇌ an oligophosphate + alpha-D-glucose 6-phosphate(2-)  (intracellular)
   Genes: LBA0886

18. ATP:D-fructose 6-phosphotransferase (MNXR35952_i), EC 2.7.1.1, 2.7.1.4
   H(+) + ADP + beta-D-fructofuranose 6-phosphate(2-) ⇌ beta-D-fructofuranose + ATP  (intracellular)
   Genes: LBA0016 or MetaCyc_GJO8_1448_MONOMER

19. D-mannose-6-phosphate aldose-ketose-isomerase (MNXR35641_i), EC 5.3.1.8
   beta-D-fructofuranose 6-phosphate(2-) ⇌ D-mannopyranose 6-phosphate(2-)  (intracellular)
   Genes: LBA0745

20. N-Acetyl-D-glucosamine-6-phosphate amidohydrolase (MNXR542_i), EC 3.5.1.25
   H2O + N-acetyl-D-glucosamine 6-phosphate ⇌ acetate + 2-ammonio-2-deoxy-D-glucopyranose 6-phosphate(1-)  (intracellular)
   Genes: LBA0144

21. D-Glucosamine 1-phosphate 1,6-phosphomutase (MNXR4183_i), EC 5.4.2.10, 5.4.2.2
   alpha-D-glucosamine 1-phosphate(1-) ⇌ 2-ammonio-2-deoxy-D-glucopyranose 6-phosphate(1-)  (intracellular)
   Genes: LBA0716

22. UTP:alpha-D-galactose-1-phosphate uridylyltransferase (MNXR55540_i), EC 2.7.7.10
   H(+) + diphosphate(3-) + UDP-alpha-D-galactose ⇌ H(+) + UTP (3-) + alpha-D-galactose 1-phosphate(2-)  (intracellular)
   Genes: LBA1458

23. ATP:D-galactose 1-phosphotransferase (MNXR32659_i), EC 2.7.1.6
   H(+) + alpha-D-galactose 1-phosphate(2-) + ADP ⇌ ATP + D-galactopyranose  (intracellular)
   Genes: LBA1459

24. UDP-N-acetyl-D-glucosamine 2-epimerase (MNXR55977_i), EC 3.2.1.-, 3.2.1.183, 5.1.3.14
   H2O + UDP-N-acetyl-alpha-D-glucosamine(2-) ⇌ H(+) + UDP + N-acetyl-alpha-D-mannosamine  (intracellular)
   Genes: LBA0620 or LBA1720

25. UDP-N-acetyl-D-glucosamine 2-epimerase (MNXR55976_i), EC 5.1.3.14
   UDP-N-acetyl-alpha-D-glucosamine(2-) ⇌ UDP-N-acetyl-alpha-D-mannosamine  (intracellular)
   Genes: LBA0620 or LBA1720

26. Phosphoenolpyruvate:UDP-N-acetyl-D-glucosamine 1-carboxyvinyl-transferase (MNXR55980_i), EC 2.5.1.7
   UDP-N-acetyl-alpha-D-glucosamine(2-) + phosphoenolpyruvate ⇌ UDP-N-acetyl-3-O-(1-carboxylatovinyl)-alpha-D-glucosamine + phosphate  (intracellular)
   Genes: LBA0234

27. UDP-N-acetylmuramate:NADP+ oxidoreductase (MNXR56251_i), EC 1.1.1.158
   H(+) + NADH(2-) + UDP-N-acetyl-3-O-(1-carboxylatovinyl)-alpha-D-glucosamine ⇌ UDP-N-acetyl-alpha-D-muramate + NAD(+)  (intracellular)
   Genes: LBA0708

28. UDP-N-acetylmuramate:NADP+ oxidoreductase (MNXR55988_i), EC 1.1.1.158
   H(+) + UDP-N-acetyl-3-O-(1-carboxylatovinyl)-alpha-D-glucosamine + NADPH ⇌ NADP(+) + UDP-N-acetyl-alpha-D-muramate  (intracellular)
   Genes: LBA0708

29. N-acetylmuramate 6-phosphate hydro-lyase (N-acetyl-D-glucosamine 6-phosphate forming) (MNXR393_i), EC 4.2.1.126
   (R)-lactate + N-acetyl-D-glucosamine 6-phosphate ⇌ N-acetyl-beta-muramate 6-phosphate + H2O  (intracellular)
   Genes: LBA1704